Path2Models BMID000000142227: Phenylalanine, tyrosine and tryptophan biosynthesis
Organism: Salmonella enterica subsp. enterica serovar Javiana str. CFSAN001992
34 reactions and 44 genes.
The model assigns no subsystems; reactions are grouped by the KEGG pathway of their KEGG reaction, so a group may be only a fragment of its pathway. Arrows are two-way because the pipeline did not curate directions.

1. L-tyrosine:2-oxoglutarate aminotransferase (MNXR32524_i), EC 2.6.1.1, 2.6.1.5, 2.6.1.57, 2.6.1.9
   2-oxoglutarate + L-tyrosine zwitterion <-> 3-(4-hydroxyphenyl)pyruvate + L-glutamate  (intracellular)
   Genes: CFSAN001992_01065 or CFSAN001992_12640

2. Prephenate:NAD+ oxidoreductase(decarboxylating) (MNXR4402_i), EC 1.3.1.12, 1.3.1.43, 1.3.1.52
   prephenate + NAD(+) <-> NADH(2-) + CO(2) + 3-(4-hydroxyphenyl)pyruvate  (intracellular)
   Genes: CFSAN001992_20330 or MetaCyc_GH9O_3372_MONOMER

3. Prephenate:NADP+ oxidoreductase(decarboxylating) (MNXR4403_i), EC 1.3.1.13, 1.3.1.43
   CO(2) + 3-(4-hydroxyphenyl)pyruvate + NADPH <-> NADP(+) + prephenate  (intracellular)
   Genes: CFSAN001992_20330 or MetaCyc_GH9O_3372_MONOMER

4. Shikimate:NADP+ 3-oxidoreductase (MNXR55917_i), EC 1.1.1.25, 1.1.1.282
   H(+) + NADPH + 3-Dehydroshikimate <-> NADP(+) + shikimate  (intracellular)
   Genes: CFSAN001992_04800 or CFSAN001992_16570 or MetaCyc_GH9O_1971_MONOMER or MetaCyc_GH9O_4233_MONOMER or MetaCyc_GH9O_4790_MONOMER

5. L-quinate:NADP+ 3-oxidoreductase (MNXR8388_i), EC 1.1.1.282
   H(+) + (-)-3-dehydroquinate + NADPH <-> (-)-quinate + NADP(+)  (intracellular)
   Genes: CFSAN001992_04800 or MetaCyc_GH9O_1971_MONOMER

6. L-quinate:NAD+ 3-oxidoreductase (MNXR5878_i), EC 1.1.1.24, 1.1.1.282
   H(+) + NADH(2-) + (-)-3-dehydroquinate <-> (-)-quinate + NAD(+)  (intracellular)
   Genes: CFSAN001992_04800

7. shikimate:NAD+ 3-oxidoreductase (MNXR56274_i), EC 1.1.1.-, 1.1.1.25, 1.1.1.282
   H(+) + NADH(2-) + 3-Dehydroshikimate <-> shikimate + NAD(+)  (intracellular)
   Genes: CFSAN001992_04800 or CFSAN001992_16570

8. L-phenylalanine:NAD+ oxidoreductase (deaminating) (MNXR7121_i), EC 1.4.1.20, 1.4.1.9
   H2O + NAD(+) + L-phenylalanine <-> H(+) + NADH(2-) + NH4(+) + keto-phenylpyruvate  (intracellular)
   Genes: CFSAN001992_01065 or CFSAN001992_12640

9. chorismate pyruvate-lyase (amino-accepting; anthranilate-forming) (MNXR729_i), EC 4.1.3.27
   H(+) + anthranilate + H2O + pyruvate <-> NH4(+) + chorismate(2-)  (intracellular)
   Genes: CFSAN001992_02840 or CFSAN001992_02865

10. 5-O-(1-Carboxyvinyl)-3-phosphoshikimate phosphate-lyase (chorismate-forming) (MNXR1160_i), EC 4.2.3.5
   chorismate(2-) + phosphate <-> 5-O-(1-carboxylatovinyl)-3-phosphonatoshikimate  (intracellular)
   Genes: CFSAN001992_21665 or MetaCyc_GH9O_584_MONOMER

11. Phosphoenolpyruvate:3-phosphoshikimate 5-O-(1-carboxyvinyl)-transferase (MNXR4464_i), EC 2.5.1.19
   3-phosphoshikimate + phosphoenolpyruvate <-> 5-O-(1-carboxylatovinyl)-3-phosphonatoshikimate + phosphate  (intracellular)
   Genes: CFSAN001992_06765 or MetaCyc_GH9O_2535_MONOMER

12. Chorismate pyruvate-lyase (amino-accepting) (MNXR32743_i), EC 4.1.3.27
   H(+) + anthranilate + pyruvate + L-glutamate <-> chorismate(2-) + L-glutamine zwitterion  (intracellular)
   Genes: CFSAN001992_02840 or CFSAN001992_02865 or MetaCyc_GH9O_1519_MONOMER or MetaCyc_GH9O_5205_MONOMER

13. Chorismate pyruvatemutase (MNXR1159_i), EC 5.4.99.5
   chorismate(2-) <-> prephenate  (intracellular)
   Genes: CFSAN001992_05255 or CFSAN001992_20330 or CFSAN001992_20340 or MetaCyc_GH9O_2086_MONOMER or MetaCyc_GH9O_3370_MONOMER or MetaCyc_GH9O_3372_MONOMER

14. prephenate hydro-lyase (decarboxylating; phenylpyruvate-forming) (MNXR4404_i), EC 1.3.1.12, 4.2.1.51, 4.2.1.91
   H(+) + prephenate <-> CO(2) + H2O + keto-phenylpyruvate  (intracellular)
   Genes: CFSAN001992_20340 or MetaCyc_GH9O_3370_MONOMER

15. 1-(2-Carboxyphenylamino)-1-deoxy-D-ribulose-5-phosphate carboxy-lyase(cyclizing) (MNXR3091_i), EC 4.1.1.48
   H(+) + 1-(2-carboxylatophenylamino)-1-deoxy-D-ribulose 5-phosphate(3-) <-> CO(2) + H2O + (1S,2R)-1-C-(indol-3-yl)glycerol 3-phosphate(2-)  (intracellular)
   Genes: CFSAN001992_02835 or MetaCyc_GH9O_1517_MONOMER

16. L-serine hydro-lyase [adding 1-C-(indol-3-yl)glycerol 3-phosphate; L-tryptophan and glyceraldehyde-3-phosphate-forming] (MNXR5139_i), EC 4.2.1.20
   H2O + D-glyceraldehyde 3-phosphate + L-tryptophan zwitterion <-> L-serine + (1S,2R)-1-C-(indol-3-yl)glycerol 3-phosphate(2-)  (intracellular)
   Genes: CFSAN001992_02825 or CFSAN001992_02830 or MetaCyc_GH9O_1516_MONOMER

17. (1S,2R)-1-C-(indol-3-yl)glycerol 3-phosphate D-glyceraldehyde-3-phosphate-lyase (MNXR5141_i), EC 4.1.2.8, 4.2.1.20
   indole + D-glyceraldehyde 3-phosphate <-> (1S,2R)-1-C-(indol-3-yl)glycerol 3-phosphate(2-)  (intracellular)
   Genes: CFSAN001992_02825 or MetaCyc_GH9O_1515_MONOMER or MetaCyc_GH9O_1516_MONOMER

18. L-serine hydro-lyase (adding indole; L-tryptophan-forming) (MNXR5140_i), EC 4.2.1.122, 4.2.1.20
   H2O + L-tryptophan zwitterion <-> indole + L-serine  (intracellular)
   Genes: CFSAN001992_02830 or CFSAN001992_02825 or MetaCyc_GH9O_1516_MONOMER

19. L-arogenate hydro-lyase (decarboxylating; L-phenylalanine-forming) (MNXR8552_i), EC 4.2.1.51, 4.2.1.91
   H(+) + L-arogenate(1-) <-> CO(2) + H2O + L-phenylalanine  (intracellular)
   Genes: CFSAN001992_20340

20. L-Phenylalanine:2-oxoglutarate aminotransferase (MNXR32168_i), EC 2.6.1.1, 2.6.1.24, 2.6.1.42, 2.6.1.5, 2.6.1.57, 2.6.1.58, 2.6.1.60, 2.6.1.7, 2.6.1.9
   2-oxoglutarate + L-phenylalanine <-> keto-phenylpyruvate + L-glutamate  (intracellular)
   Genes: CFSAN001992_12640 or CFSAN001992_01065 or MetaCyc_GH9O_2512_MONOMER or MetaCyc_GH9O_5222_MONOMER

21. L-Phenylalanine:oxygen oxidoreductase (deaminating) (MNXR10200_i), EC 1.4.3.2
   H2O + dioxygen + L-phenylalanine <-> NH4(+) + keto-phenylpyruvate + hydrogen peroxide  (intracellular)
   Genes: CFSAN001992_01065 or CFSAN001992_12640

22. L-Tyrosine:oxygen oxidoreductase (deaminating) (MNXR14134_i), EC 1.4.3.2
   H(+) + H2O + dioxygen + L-tyrosine zwitterion <-> H(+) + NH4(+) + 3-(4-hydroxyphenyl)pyruvate + hydrogen peroxide  (intracellular)
   Genes: CFSAN001992_01065 or CFSAN001992_12640

23. L-tyrosine:pyruvate aminotransferase (MNXR18726_i), EC 2.6.1.58
   pyruvate + L-tyrosine zwitterion <-> 3-(4-hydroxyphenyl)pyruvate + L-alanine zwitterion  (intracellular)
   Genes: CFSAN001992_01065 or CFSAN001992_12640

24. L-phenylalanine:pyruvate aminotransferase (MNXR8072_i), EC 2.6.1.58
   pyruvate + L-phenylalanine <-> keto-phenylpyruvate + L-alanine zwitterion  (intracellular)
   Genes: CFSAN001992_01065 or CFSAN001992_12640

25. L-arogenate:2-oxoglutarate aminotransferase (MNXR8691_i), EC 2.6.1.57, 2.6.1.78
   oxaloacetate + L-arogenate(1-) <-> L-aspartate(1-) + prephenate  (intracellular)
   Genes: CFSAN001992_12640

26. ATP:shikimate 3-phosphotransferase (MNXR4842_i), EC 2.7.1.71
   H(+) + 3-phosphoshikimate + ADP <-> ATP + shikimate  (intracellular)
   Genes: CFSAN001992_09255 or CFSAN001992_16145 or MetaCyc_GH9O_3195_MONOMER

27. Shikimate:pyrroloquinoline-quinone 3-oxidoreductase (MNXR59365_i), EC 1.1.5.8, 1.1.99.25
   3-Dehydroshikimate + pyrroloquinoline quinol(3-) <-> pyrroloquinoline quinone + shikimate  (intracellular)
   Genes: CFSAN001992_04800 or CFSAN001992_16570

28. Phosphoenolpyruvate:D-erythrose-4-phosphate C-(1-carboxyvinyl)transferase (phosphate hydrolysing, 2-carboxy-2-oxoethyl-forming) (MNXR1486_i), EC 2.5.1.54, 4.1.2.15
   H2O + D-erythrose 4-phosphate(2-) + phosphoenolpyruvate <-> 7-phospho-2-dehydro-3-deoxy-D-arabino-heptonate + phosphate  (intracellular)
   Genes: CFSAN001992_04865 or CFSAN001992_07600 or CFSAN001992_20325 or MetaCyc_GH9O_1986_MONOMER or MetaCyc_GH9O_2760_MONOMER or MetaCyc_GH9O_3373_MONOMER

29. 2-Dehydro-3-deoxy-D-arabino-heptonate 7-phosphate phosphate-lyase (cyclyzing) (MNXR1594_i), EC 4.2.3.4, 4.6.1.3
   (-)-3-dehydroquinate + phosphate <-> 7-phospho-2-dehydro-3-deoxy-D-arabino-heptonate  (intracellular)
   Genes: CFSAN001992_16150 or MetaCyc_GH9O_4327_MONOMER

30. N-(5-Phospho-D-ribosyl)anthranilate:pyrophosphate phosphoribosyl-transferase (MNXR55047_i), EC 2.4.2.18
   anthranilate + 5-phosphoribosyl diphosphate <-> diphosphate(3-) + N-(5-phosphonato-beta-D-ribosyl)anthranilate  (intracellular)
   Genes: CFSAN001992_02840 or MetaCyc_GH9O_1518_MONOMER

31. N-(5-Phospho-beta-D-ribosyl)anthranilate ketol-isomerase (MNXR4422_i), EC 5.3.1.24
   N-(5-phosphonato-beta-D-ribosyl)anthranilate <-> 1-(2-carboxylatophenylamino)-1-deoxy-D-ribulose 5-phosphate(3-)  (intracellular)
   Genes: CFSAN001992_02835 or MetaCyc_GH9O_1517_MONOMER

32. 3-Dehydroquinate hydro-lyase (MNXR55233_i), EC 4.2.1.10
   H2O + 3-Dehydroshikimate <-> (-)-3-dehydroquinate  (intracellular)
   Genes: CFSAN001992_04805 or MetaCyc_GH9O_1972_MONOMER

33. 3-dehydroshikimate hydro-lyase (MNXR55234_i), EC 4.2.1.118
   3-Dehydroshikimate <-> H2O + 3,4-dihydroxybenzoate  (intracellular)

34. 2-oxopropanal:D-fructose 1,6-bisphosphate glycerone-phosphotransferase (MNXR20817_i), EC 2.2.1.11
   methylglyoxal + D-fructofuranose 1,6-bisphosphate(4-) <-> 1-deoxy-D-threo-hexo-2,5-diulose 6-phosphate + D-glyceraldehyde 3-phosphate  (intracellular)
   Genes: MetaCyc_GH9O_4688_MONOMER